Valine, leucine and isoleucine degradation in an organism or community that the file does not name
Subsystem of Pseudomonas_SEED_model (YongNie-PKU/GSMM-models), a genome-scale metabolic model of an organism or community that the file does not name. It holds 22 reactions and 26 genes.
The model file names no subsystems; reactions are grouped by the subsystem or pathway that their identifiers have in BiGG, VMH, KEGG or MetaCyc, so a group may be only a fragment of its pathway.

- NAD + 2-methyl-3-hydroxy-butyryl-CoA <=> NADH + H+ + 2-Methylacetoacetyl-CoA in the cytosol_0. (2S,3S)-3-hydroxy-2-methylbutanoyl-CoA:NAD+ oxidoreductase (EC 1.1.1.178, 1.1.1.35), encoded by (unknown gene and (QKJ35047.1 or QKJ33761.1 or QKJ36755.1)) or QKJ35047.1 or QKJ33761.1 or QKJ36755.1.
- Acetyl-CoA + Propionyl-CoA <=> CoA + 2-Methylacetoacetyl-CoA in the cytosol_0. acetyl CoA propanoyl CoA 2 C acetyltransferase (EC 2.3.1.16, 2.3.1.9), encoded by QKJ36118.1 or QKJ36754.1 or QKJ35046.1 or QKJ37961.1 or QKJ36966.1 or QKJ35624.1.
- Dihydrolipoamide + Isobutyryl-CoA <=> CoA + S-(2-Methylpropionyl)-dihydrolipoamide in the cytosol_0. 2 methylpropanoyl CoA enzyme N6 dihydrolipoyllysine S 2 methylpropanoyltransferase (EC 2.3.1.168), encoded by QKJ36458.1.
- Lipoamide + 2-Methyl-1-hydroxypropyl-TPP <=> TPP + S-(2-Methylpropionyl)-dihydrolipoamide in the cytosol_0. rxn07431 (EC 1.2.4.4), encoded by QKJ36456.1 and QKJ36457.1.
- TPP + H+ + 3MOP => CO2 + 2-Methyl-1-hydroxybutyl-TPP in the cytosol_0. rxn07434 (EC 1.2.4.4), encoded by QKJ36457.1 and QKJ36456.1.
- Lipoamide + 2-Methyl-1-hydroxybutyl-TPP <=> TPP + S-(2-Methylbutanoyl)-dihydrolipoamide-E in the cytosol_0. rxn07435 (EC 1.2.4.4), encoded by QKJ36456.1 and QKJ36457.1.
- Lipoamide + 3-Methyl-1-hydroxybutyl-TPP <=> TPP + S-(3-Methylbutanoyl)-dihydrolipoamide-E in the cytosol_0. rxn07433 (EC 1.2.4.4), encoded by QKJ36457.1 and QKJ36456.1.
- TPP + H+ + 3-Methyl-2-oxobutanoate => CO2 + 2-Methyl-1-hydroxypropyl-TPP in the cytosol_0. rxn07430 (EC 1.2.4.4), encoded by QKJ36456.1 and QKJ36457.1.
- TPP + H+ + 4MOP => CO2 + 3-Methyl-1-hydroxybutyl-TPP in the cytosol_0. rxn07432 (EC 1.2.4.4), encoded by QKJ36456.1 and QKJ36457.1.
- Dihydrolipoamide + Isovaleryl-CoA <=> CoA + S-(3-Methylbutanoyl)-dihydrolipoamide-E in the cytosol_0. 3 methylbutanoyl CoA enzyme N6 dihydrolipoyllysine S 3 methylbutanoyltransferase (EC 2.3.1.168), encoded by QKJ36458.1.
- Dihydrolipoamide + 2-Methylbutyryl-CoA <=> CoA + S-(2-Methylbutanoyl)-dihydrolipoamide-E in the cytosol_0. S 2 methylbutanoyl CoA enzyme N6 dihydrolipoyllysine S 2 methylbutanoyltransferase (EC 2.3.1.168), encoded by QKJ36458.1.
- HMG-CoA <=> H2O + 3-Methylglutaconyl-CoA in the cytosol_0. S 3 Hydroxy 3 methylglutaryl CoA hydro lyase trans 3 methylglutaconyl CoA forming (EC 4.2.1.18), encoded by QKJ35303.1 or QKJ35303.1.
- ATP + H2CO3 + Dimethylacryloyl-CoA <=> ADP + Phosphate + H+ + 3-Methylglutaconyl-CoA in the cytosol_0. 3-Methylcrotonoyl-CoA:carbon-dioxide ligase (ADP-forming) (EC 6.4.1.4), encoded by QKJ35302.1 or (unknown gene and QKJ35304.1).
- 2-Oxoglutarate + L-Isoleucine <=> L-Glutamate + 3MOP in the cytosol_0. L-Isoleucine:2-oxoglutarate aminotransferase (EC 2.6.1.42), encoded by QKJ36460.1.
- 2-Oxoglutarate + L-Valine <=> L-Glutamate + 3-Methyl-2-oxobutanoate in the cytosol_0. L-Valine:2-oxoglutarate aminotransferase (EC 2.6.1.42, 2.6.1.6), encoded by QKJ36460.1.
- 2-Oxoglutarate + L-Leucine <=> L-Glutamate + 4MOP in the cytosol_0. L-Leucine:2-oxoglutarate aminotransferase (EC 2.6.1.42, 2.6.1.6, 2.6.1.67), encoded by QKJ36460.1.
- H2O + Methacrylyl-CoA <=> (S)-3-Hydroxyisobutyryl-CoA in the cytosol_0. (S)-3-Hydroxyisobutyryl-CoA hydro-lyase (EC 4.2.1.17), encoded by QKJ35453.1 or QKJ35047.1 or QKJ33761.1 or QKJ36755.1 or QKJ34574.1 or QKJ35458.1.
- H2O + (S)-3-Hydroxyisobutyryl-CoA => CoA + H+ + 3-Hydroxyisobutyrate in the cytosol_0. (S)-3-Hydroxyisobutyryl-CoA hydrolase (EC 3.1.2.4), encoded by QKJ36114.1 or QKJ37166.1 or QKJ37166.1 or QKJ36114.1.
- 2-methyl-3-hydroxy-butyryl-CoA <=> H2O + Tiglyl-CoA in the cytosol_0. (2S,3S)-3-Hydroxy-2-methylbutanoyl-CoA hydro-liase (EC 4.2.1.17), encoded by QKJ35458.1 or QKJ34574.1 or QKJ36755.1 or QKJ35453.1 or QKJ35047.1 or QKJ33761.1.
- L-methylmalonyl-CoA <=> D-methylmalonyl-CoA in the cytosol_0. Methylmalonyl CoA epimerase (EC 5.1.99.1), encoded by QKJ35082.1.
- FADH2 + Dimethylacryloyl-CoA => FAD + H+ + Isovaleryl-CoA in the cytosol_0. 3-Methylbutanoyl-CoA:(acceptor) 2,3-oxidoreductase (EC 1.3.8.4, 1.3.99.10, 1.3.99.3), encoded by QKJ35305.1.
- L-Alanine + 3-Oxo-2-methylpropanoate <=> Pyruvate + L-3-Amino-isobutyrate in the cytosol_0. L-Alanine:3-oxopropanoate aminotransferase (EC 2.6.1.18), encoded by QKJ37933.1 or QKJ33291.1 or QKJ38268.1.